superpathway of glycosphingolipids biosynthesis in Escherichia coli str. K-12 substr. MG1655
Subsystem of results_no_weight_file (opencobra/cobratoolbox), a genome-scale metabolic model of Escherichia coli str. K-12 substr. MG1655. It holds 12 reactions.
The model file names no subsystems; reactions are grouped by the subsystem or pathway that their identifiers have in BiGG, VMH, KEGG or MetaCyc, so a group may be only a fragment of its pathway.

1. UDPgalactose:N-acetyl-D-glucosaminyl-1,3-D-galactosyl-1,4-D- (R04610)
   UDPgalactose + Ceramidetrihexoside <=> UDP C9H11N2O12P2 + Lc4Cer  (cytosol)

2. UDP-N-acetyl-D-galactosamine:N-acetyl-D-galactosaminyl-1,3-D- (R04182)
   UDP-N-acetyl-D-galactosamine + Globoside <=> UDP C9H11N2O12P2 + Forssman hapten  (cytosol)

3. UDP-N-Acetyl-D-galactosamine:D-galactosyl-1,4-D-galactosyl-1,4--D- (R05631)
   UDP-N-acetyl-D-galactosamine + Trihexosylceramide <=> UDP C9H11N2O12P2 + Globoside  (cytosol)

4. rxn03464 (R05114)
   CMP-N-acetylneuraminate + GT1b <=> CMP C9H12N3O8P + GQ1  (cytosol)

5. UDPgalactose:N-acetyl-D-glucosaminyl-1,3-D-galactosyl-1,4-D- (R04610_e)
   UDPgalactose + Ceramidetrihexoside <=> UDP C9H11N2O12P2 + Lc4Cer  (extracellular space)

6. UDP-N-acetyl-D-galactosamine:N-acetyl-D-galactosaminyl-1,3-D- (R04182_e)
   UDP-N-acetyl-D-galactosamine + Globoside <=> UDP C9H11N2O12P2 + Forssman hapten  (extracellular space)

7. UDP-N-Acetyl-D-galactosamine:D-galactosyl-1,4-D-galactosyl-1,4--D- (R05631_e)
   UDP-N-acetyl-D-galactosamine + Trihexosylceramide <=> UDP C9H11N2O12P2 + Globoside  (extracellular space)

8. rxn03464 (R05114_e)
   CMP-N-acetylneuraminate + GT1b <=> CMP C9H12N3O8P + GQ1  (extracellular space)

9. UDPgalactose:N-acetyl-D-glucosaminyl-1,3-D-galactosyl-1,4-D- (R04610_p)
   UDPgalactose + Ceramidetrihexoside <=> UDP C9H11N2O12P2 + Lc4Cer  (periplasm)

10. UDP-N-acetyl-D-galactosamine:N-acetyl-D-galactosaminyl-1,3-D- (R04182_p)
   UDP-N-acetyl-D-galactosamine + Globoside <=> UDP C9H11N2O12P2 + Forssman hapten  (periplasm)

11. UDP-N-Acetyl-D-galactosamine:D-galactosyl-1,4-D-galactosyl-1,4--D- (R05631_p)
   UDP-N-acetyl-D-galactosamine + Trihexosylceramide <=> UDP C9H11N2O12P2 + Globoside  (periplasm)

12. rxn03464 (R05114_p)
   CMP-N-acetylneuraminate + GT1b <=> CMP C9H12N3O8P + GQ1  (periplasm)